Purine metabolism in Limosilactobacillus reuteri
Subsystem of Lactobacillus reuteri strain 601f (Tjmoutinho/Lactobacillus), a genome-scale metabolic model of Limosilactobacillus reuteri. It holds 52 reactions and 46 genes.
The model file names no subsystems; reactions are grouped by the subsystem or pathway that their identifiers have in BiGG, VMH, KEGG or MetaCyc, so a group may be only a fragment of its pathway.

1. ATP phosphohydrolase (protein-secreting) (rxn00062_c), EC 3.6.1.15, 3.6.1.3, 3.6.1.5
   H2O + ATP → ADP + Phosphate + H+  (cytosol)
   Genes: 1598_._322_._peg_._2016 or 1598_._322_._peg_._755

2. inosine:phosphate alpha-D-ribosyltransferase (rxn01358_c), EC 2.4.2.1, 2.4.2.15
   Phosphate + Inosine ⇌ HYXN + Ribose 1-phosphate  (cytosol)
   Genes: 1598_._322_._peg_._1169

3. IMP:diphosphate phospho-D-ribosyltransferase (rxn00836_c), EC 2.4.2.8
   PRPP + HYXN → PPi + H+ + IMP  (cytosol)
   Genes: 1598_._322_._peg_._1045 or 1598_._322_._peg_._112

4. IMP:L-aspartate ligase (GDP-forming) (rxn00838_c), EC 6.3.4.4
   GTP + L-Aspartate + IMP → Phosphate + GDP + 2 H+ + Adenylosuccinate  (cytosol)
   Genes: 1598_._322_._peg_._83

5. N6-(1,2-dicarboxyethyl)AMP AMP-lyase (fumarate-forming) (rxn00800_c), EC 4.3.2.2
   Adenylosuccinate ⇌ AMP + Fumarate  (cytosol)
   Genes: 1598_._322_._peg_._1926 or 1598_._322_._peg_._1926

6. 1-(5'-Phosphoribosyl)-5-amino-4-(N-succinocarboxamide)-imidazole AMP-lyase (rxn03136_c), EC 4.3.2.2
   SAICAR ⇌ H+ + Fumarate + AICAR  (cytosol)
   Genes: 1598_._322_._peg_._1926 or 1598_._322_._peg_._1926

7. 10-Formyltetrahydrofolate:5'-phosphoribosyl-5-amino-4-imidazolecarboxamide formyltransferase (rxn03137_c), EC 2.1.2.3
   10-Formyltetrahydrofolate + AICAR ⇌ Tetrahydrofolate + FAICAR  (cytosol)
   Genes: 1598_._322_._peg_._1700 and 1598_._322_._peg_._1700

8. 10-Formyltetrahydrofolate:5'-phosphoribosylglycinamide formyltransferase (rxn03004_c), EC 2.1.2.2
   10-Formyltetrahydrofolate + GAR ⇌ H+ + Tetrahydrofolate + N-Formyl-GAR  (cytosol)
   Genes: 1598_._322_._peg_._1699 or 1598_._322_._peg_._1699

9. 5'-Phosphoribosylformylglycinamide:L-glutamine amido-ligase (ADP-forming) (rxn03084_c), EC 6.3.5.3
   H2O + ATP + L-Glutamine + N-Formyl-GAR → ADP + Phosphate + L-Glutamate + H+ + 5'-Phosphoribosylformylglycinamidine  (cytosol)
   Genes: 1598_._322_._peg_._1922 and 1598_._322_._peg_._1923 and 1598_._322_._peg_._1924

10. 2-(Formamido)-N1-(5-phosphoribosyl)acetamidine cyclo-ligase (ADP-forming) (rxn02937_c), EC 6.3.3.1
   ATP + 5'-Phosphoribosylformylglycinamidine ⇌ ADP + Phosphate + H+ + AIR  (cytosol)
   Genes: (1598_._322_._peg_._1698 or 1598_._322_._peg_._1920) or (1598_._322_._peg_._1698 or 1598_._322_._peg_._1920)

11. IMP 1,2-hydrolase (decyclizing) (rxn00832_c), EC 2.1.2.3, 3.5.4.10
   H2O + IMP ⇌ FAICAR  (cytosol)
   Genes: 1598_._322_._peg_._1700 and 1598_._322_._peg_._1700

12. IMP:NAD+ oxidoreductase (rxn00834_c), EC 1.1.1.205
   H2O + NAD + IMP ⇌ NADH + H+ + XMP  (cytosol)
   Genes: 1598_._322_._peg_._1171

13. Inosine ribohydrolase (rxn01299_c), EC 3.2.2.1, 3.2.2.2, 3.2.2.8
   H2O + Inosine ⇌ D-Ribose + HYXN  (cytosol)
   Genes: 1598_._322_._peg_._2193

14. Adenosine ribohydrolase (rxn00927_c), EC 3.2.2.1, 3.2.2.7, 3.2.2.8
   H2O + Adenosine ⇌ D-Ribose + Adenine  (cytosol)
   Genes: 1598_._322_._peg_._2193

15. Xanthosine ribohydrolase (rxn01545_c), EC 3.2.2.1, 3.2.2.8
   H2O + Xanthosine ⇌ D-Ribose + XAN  (cytosol)
   Genes: 1598_._322_._peg_._2193

16. Guanosine ribohydrolase (rxn01226_c), EC 3.2.2.1, 3.2.2.8
   H2O + Guanosine ⇌ D-Ribose + Guanine  (cytosol)
   Genes: 1598_._322_._peg_._2193

17. guanosine:phosphate alpha-D-ribosyltransferase (rxn01548_c), EC 2.4.2.1, 2.4.2.15
   Phosphate + Guanosine ⇌ Guanine + Ribose 1-phosphate  (cytosol)
   Genes: 1598_._322_._peg_._1169

18. GMP:diphosphate 5-phospho-alpha-D-ribosyltransferase (rxn00915_c), EC 2.4.2.22, 2.4.2.7, 2.4.2.8
   PRPP + Guanine → PPi + H+ + GMP  (cytosol)
   Genes: 1598_._322_._peg_._1045 or 1598_._322_._peg_._112

19. inosine-5'-phosphate:NADP+ oxidoreductase (aminating) (rxn00837_c), EC 1.6.6.8, 1.7.1.7
   NADPH + 2 H+ + GMP → NADP + NH3 + IMP  (cytosol)
   Genes: 1598_._322_._peg_._84

20. ATP:GMP phosphotransferase (rxn00239_c), EC 2.7.4.8
   ATP + H+ + GMP ⇌ ADP + GDP  (cytosol)
   Genes: (1598_._322_._peg_._1080 or 1598_._322_._peg_._768) or (1598_._322_._peg_._1080 or 1598_._322_._peg_._768)

21. Deoxyguanosine:orthophosphate ribosyltransferase (rxn01446_c), EC 2.4.2.1, 2.4.2.4
   Phosphate + Deoxyguanosine ⇌ Guanine + deoxyribose-1-phosphate  (cytosol)
   Genes: 1598_._322_._peg_._1169

22. Deoxyadenosine:orthophosphate ribosyltransferase (rxn01859_c), EC 2.4.2.1
   Phosphate + Deoxyadenosine ⇌ Adenine + deoxyribose-1-phosphate  (cytosol)
   Genes: 1598_._322_._peg_._1169

23. AMP:diphosphate phospho-D-ribosyltransferase (rxn00139_c), EC 2.4.2.7, 2.4.2.8
   PRPP + Adenine → PPi + AMP + H+  (cytosol)
   Genes: 1598_._322_._peg_._2142

24. Adenosine:phosphate alpha-D-ribosyltransferase (rxn01138_c), EC 2.4.2.1
   Phosphate + Adenosine ⇌ Adenine + Ribose 1-phosphate  (cytosol)
   Genes: 1598_._322_._peg_._1169

25. urate-3-ribonucleoside:phosphate D-ribosyltransferase (rxn06205_c), EC 2.4.2.16
   Phosphate + Urate-3-ribonucleoside ⇌ Urate + Ribose 1-phosphate  (cytosol)
   Genes: 1598_._322_._peg_._1168

26. Xanthosine:orthophosphate ribosyltransferase (rxn01649_c), EC 2.4.2.-, 2.4.2.1
   Phosphate + Xanthosine ⇌ XAN + Ribose 1-phosphate  (cytosol)
   Genes: 1598_._322_._peg_._1169

27. XMP:pyrophosphate phosphoribosyltransferase (rxn01544_c), EC 2.4.2.22, 2.4.2.8
   PRPP + XAN → PPi + H+ + XMP  (cytosol)
   Genes: (1598_._322_._peg_._1045 or 1598_._322_._peg_._112) or 1598_._322_._peg_._1018

28. Deoxyinosine:orthophosphate ribosyltransferase (rxn01985_c), EC 2.4.2.1, 2.4.2.4
   Phosphate + Deoxyinosine ⇌ HYXN + deoxyribose-1-phosphate  (cytosol)
   Genes: 1598_._322_._peg_._1169

29. guanosine-3',5'-bis(diphosphate) 3'-diphosphohydrolase (rxn00242_c), EC 3.1.7.2
   H2O + Guanosine 3',5'-bis(diphosphate) → PPi + GDP  (cytosol)
   Genes: 1598_._322_._peg_._271

30. ATP:AMP phosphotransferase (rxn00097_c), EC 2.7.4.3
   ATP + AMP + H+ ⇌ 2 ADP  (cytosol)
   Genes: 1598_._322_._peg_._609

31. 2'-Deoxyguanosine 5'-triphosphate:oxydized-thioredoxin 2'-oxidoreductase (rxn05234_c), EC 1.17.4.2
   GTP + trdrd → H2O + dGTP + trdox  (cytosol)
   Genes: 1598_._322_._peg_._2266

32. ATP:dGDP phosphotransferase (rxn01353_c), EC 2.7.4.6
   ATP + dGDP ⇌ ADP + dGTP  (cytosol)
   Genes: 1598_._322_._peg_._2015

33. 2'-Deoxyguanosine 5'-diphosphate:oxidized-thioredoxin 2'-oxidoreductase (rxn05233_c), EC 1.17.4.1
   GDP + trdrd ⇌ H2O + dGDP + trdox  (cytosol)
   Genes: (1598_._322_._peg_._2152 or 1598_._322_._peg_._389) and 1598_._322_._peg_._2108 and 1598_._322_._peg_._2151

34. ATP:(d)GMP phosphotransferase (rxn01509_c), EC 2.7.4.12, 2.7.4.8
   ATP + H+ + dGMP ⇌ ADP + dGDP  (cytosol)
   Genes: (1598_._322_._peg_._1080 or 1598_._322_._peg_._768) or (1598_._322_._peg_._1080 or 1598_._322_._peg_._768)

35. 2'-Deoxyadenosine 5'-triphosphate:oxydized-thioredoxin 2'-oxidoreductase (rxn05232_c), EC 1.17.4.2
   ATP + trdrd ⇌ H2O + dATP + trdox  (cytosol)
   Genes: 1598_._322_._peg_._2266

36. ATP:dADP phosphotransferase (rxn00839_c), EC 2.7.4.6
   ATP + dADP ⇌ ADP + dATP  (cytosol)
   Genes: 1598_._322_._peg_._2015

37. ATP:deoxyguanosine 5'-phosphotransferase (rxn01444_c), EC 2.7.1.113
   ATP + Deoxyguanosine ⇌ ADP + H+ + dGMP  (cytosol)
   Genes: ((1598_._322_._peg_._647 or 1598_._322_._peg_._982) and (1598_._322_._peg_._647 or 1598_._322_._peg_._982)) or (1598_._322_._peg_._647 or 1598_._322_._peg_._982)

38. 5-phosphoribosylamine:diphosphate phospho-alpha-D-ribosyltransferase (glutamate-amidating) (rxn00790_c), EC 2.4.2.14
   H2O + L-Glutamine + PRPP → PPi + L-Glutamate + H+ + 5-Phosphoribosylamine  (cytosol)
   Genes: 1598_._322_._peg_._1921

39. 5-Phospho-D-ribosylamine:glycine ligase (ADP-forming) (rxn02895_c), EC 6.3.4.13
   ATP + Glycine + 5-Phosphoribosylamine → ADP + Phosphate + H+ + GAR  (cytosol)
   Genes: 1598_._322_._peg_._1701

40. ATP:GDP phosphotransferase (rxn00237_c), EC 2.7.4.6
   ATP + GDP ⇌ ADP + GTP  (cytosol)
   Genes: 1598_._322_._peg_._2015

41. 1-(5-Phosphoribosyl)-5-amino-4-carboxyimidazole:L-aspartate ligase (ADP-forming) (rxn03147_c), EC 6.3.2.6
   ATP + L-Aspartate + 5'-Phosphoribosyl-4-carboxy-5-aminoimidazole → ADP + Phosphate + H+ + SAICAR  (cytosol)
   Genes: 1598_._322_._peg_._1925 or (1598_._322_._peg_._1698 or 1598_._322_._peg_._1920)

42. ATP:IDP phosphotransferase (rxn00515_c), EC 2.7.4.6
   ATP + IDP ⇌ ADP + ITP  (cytosol)
   Genes: 1598_._322_._peg_._2015

43. ADPribose ribophosphohydrolase (rxn00775_c), EC 3.6.1.-, 3.6.1.13, 3.6.1.21
   H2O + ADPribose → AMP + 2 H+ + ribose-5-phosphate  (cytosol)
   Genes: 1598_._322_._peg_._379 or 1598_._322_._peg_._441

44. ATP:deoxyadenosine 5'-phosphotransferase (rxn01508_c), EC 2.7.1.76
   ATP + Deoxyadenosine ⇌ ADP + H+ + dAMP  (cytosol)
   Genes: (1598_._322_._peg_._647 or 1598_._322_._peg_._982) and (1598_._322_._peg_._647 or 1598_._322_._peg_._982)

45. ATP:dAMP phosphotransferase (rxn01127_c), EC 2.7.4.11, 2.7.4.3
   ATP + H+ + dAMP ⇌ ADP + dADP  (cytosol)
   Genes: 1598_._322_._peg_._609

46. 2'-Deoxyadenosine 5'-diphosphate:oxidized-thioredoxin 2'-oxidoreductase (rxn05231_c), EC 1.17.4.1
   ADP + trdrd → H2O + dADP + trdox  (cytosol)
   Genes: (1598_._322_._peg_._2152 or 1598_._322_._peg_._389) and 1598_._322_._peg_._2108 and 1598_._322_._peg_._2151

47. ATP:GTP 3'-diphosphotransferase (rxn00303_c), EC 2.7.6.5
   ATP + GTP ⇌ AMP + 2 H+ + Guanosine 5'-triphosphate,3'-diphosphate  (cytosol)
   Genes: 1598_._322_._peg_._271 or 1598_._322_._peg_._2145

48. Urea amidohydrolase (rxn00101_c), EC 3.5.1.5
   H2O + 2 H+ + Urea → CO2 + 2 NH3  (cytosol)
   Genes: (1598_._322_._peg_._948 and 1598_._322_._peg_._949 and 1598_._322_._peg_._950) or (1598_._322_._peg_._952 and 1598_._322_._peg_._953)

49. ATP:adenosine 5'-phosphotransferase (rxn00134_c), EC 2.7.1.20, 2.7.1.74
   ATP + Adenosine ⇌ ADP + AMP + H+  (cytosol)
   Genes: 1598_._322_._peg_._515

50. ATP:carbamate phosphotransferase (rxn00114_c), EC 2.7.2.2
   ATP + CO2 + NH3 ⇌ ADP + 2 H+ + Carbamoylphosphate  (cytosol)
   Genes: 1598_._322_._peg_._2231

51. 5-Hydroxyisourate amidohydrolase (rxn04453_c), EC 3.5.2.17
   H2O + 5-Hydroxyisourate → H+ + 5-Hydroxy-2-oxo-4-ureido-2,5-dihydro-1H-imidazole-5-carboxylate  (cytosol)
   Genes: 1598_._322_._peg_._1945

52. rxn04457 (rxn04457_c)
   5-Hydroxy-2-oxo-4-ureido-2,5-dihydro-1H-imidazole-5-carboxylate → CO2 + (R)-Allantoin  (cytosol)